Oxidative phosphorylation - Synechococcus sp. RCC307
KEGG pathway syr00190
Organism: Synechococcus sp. RCC307 (Prokaryotes > Bacteria > Cyanobacteriota > Synechococcus)
Genes are placed on KEGG's reference pathway by orthology. The organism may not use every step.
Class: Metabolism > Energy metabolism

## Reactions
- Ubiquinone + NADH + H+ => Ubiquinol + NAD+. Ubiquinone + NADH + H+ + 4 H+ <=> Ubiquinol + NAD+ + 4 H+ (R11945, EC 7.1.1.2). Catalysed by NAD(P)H-quinone oxidoreductase subunit 1: ndhA (SynRCC307_2277); NAD(P)H-quinone oxidoreductase subunit 2: ndhB (SynRCC307_0659); NAD(P)H-quinone oxidoreductase subunit 3: ndhC (SynRCC307_0213); NAD(P)H-quinone oxidoreductase subunit 4: ndhD (SynRCC307_0231), ndhD (SynRCC307_0828), ndhD (SynRCC307_0942); NAD(P)H-quinone oxidoreductase subunit 4L: ndhE (SynRCC307_2280); NAD(P)H-quinone oxidoreductase subunit 5: ndhF (SynRCC307_0233), ndhF (SynRCC307_0827); NAD(P)H-quinone oxidoreductase subunit 6: ndhG (SynRCC307_2279); NAD(P)H-quinone oxidoreductase subunit H: ndhH (SynRCC307_2257); NAD(P)H-quinone oxidoreductase subunit I: ndhI (SynRCC307_2278); NAD(P)H-quinone oxidoreductase subunit J: ndhJ (SynRCC307_0215); NAD(P)H-quinone oxidoreductase subunit K: ndhK (SynRCC307_0214); NAD(P)H-quinone oxidoreductase subunit L: ictA (SynRCC307_1602); NAD(P)H-quinone oxidoreductase subunit M: SynRCC307_0237; NAD(P)H-quinone oxidoreductase subunit N: SynRCC307_2115.

## Other genes on the map
- ndh (SynRCC307_2203): NADH dehydrogenase [K03885; EC 1.6.5.9]
- ctaB (SynRCC307_0674): Protoheme IX farnesyltransferase [K02257; EC 2.5.1.141]
- ctaE (SynRCC307_0670): Cytochrome c oxidase subunit III [K02276; EC 7.1.1.9]
- ctaE (SynRCC307_1934): Cytochrome c oxidase subunit III [K02276; EC 7.1.1.9]
- ctaD (SynRCC307_0671): Cytochrome c oxidase subunit I [K02274; EC 7.1.1.9]
- ctaD (SynRCC307_1935): Cytochrome c oxidase subunit I [K02274; EC 7.1.1.9]
- ctaC (SynRCC307_0672): Cytochrome c oxidase subunit II [K02275; EC 7.1.1.9]
- ctaC (SynRCC307_1937): Cytochrome c oxidase subunit II [K02275; EC 7.1.1.9]
- SynRCC307_0673: Uncharacterized protein required for cytochrome oxidase assembly [K02259; EC 1.17.99.9]
- atpA (SynRCC307_1878): ATP synthase alpha chain [K02111; EC 7.1.2.2, 7.2.2.1]
- atpB (SynRCC307_1861): ATP synthase beta [K02112; EC 7.1.2.2, 7.2.2.1]
- atpC (SynRCC307_1877): ATP synthase gamma chain [K02115]
- atpD (SynRCC307_1879): ATP synthase delta chain [K02113]
- atpE (SynRCC307_1862): ATP synthase epsilon chain [K02114]
- atpI (SynRCC307_1883): ATP synthase A chain [K02108]
- atpF (SynRCC307_1880): ATP synthase B chain [K02109]
- atpG (SynRCC307_1881): ATP synthase B' [K02109]
- atpH (SynRCC307_1882): ATP synthase C chain [K02110]
- ppa (SynRCC307_0873): Inorganic pyrophosphatase [K01507; EC 3.6.1.1]
- ppa (SynRCC307_1117): Inorganic pyrophosphatase [K01507; EC 3.6.1.1]
- SynRCC307_1832: Inorganic pyrophosphatase/exopolyphosphatase [K15986; EC 3.6.1.1]
- ppK (SynRCC307_2503): Polyphosphate kinase [K00937; EC 2.7.4.1]

## Modules complete in this genome
- NAD(P)H:quinone oxidoreductase, chloroplasts and cyanobacteria (M00145)
- Cytochrome c oxidase, prokaryotes (M00155)
- F-type ATPase, prokaryotes and chloroplasts (M00157)
